Fructose and mannose metabolism in Capnocytophaga canis
Subsystem of 1848903.5 (emmamglass/ProbioticsAndWomensHealth), a genome-scale metabolic model of Capnocytophaga canis. It holds 10 reactions and 12 genes.
The model file names no subsystems; reactions are grouped by the subsystem or pathway that their identifiers have in BiGG, VMH, KEGG or MetaCyc, so a group may be only a fragment of its pathway.
The model names genes by KEGG entries, such as capq:CGC52_06660. These are probably homologs, not this organism's own genes.

- D-Allose 6-phosphate <-> Allulose 6-phosphate in the cytosol. D-Allose-6-Phosphate Aldose-Ketose-Isomerase (EC 5.3.1.-), encoded by capq:CGC52_06660.
- L-Rhamnulose 1-phosphate <-> L-Lactaldehyde + Glycerone-phosphate in the cytosol. L-Rhamnulose-1-phosphate lactaldehyde-lyase (EC 4.1.2.19), encoded by caph:CGC49_03445.
- D-fructose-1-phosphate <-> D-Glyceraldehyde + Glycerone-phosphate in the cytosol. D-Fructose 1-phosphate D-glyceraldehyde-3-phosphate-lyase (EC 4.1.2.13), encoded by caph:CGC49_00440.
- L-Fucose <-> L-Fuculose in the cytosol. L-Fucose Aldose-Ketose-Isomerase (EC 5.3.1.25, 5.3.1.3), encoded by capq:CGC52_01945.
- ATP + L-Fuculose <-> L-Fuculose1-phosphate + ADP + H+ in the cytosol. ATP:L-fuculose 1-phosphotransferase (EC 2.7.1.51), encoded by caph:CGC49_03630.
- GTP + D-Mannose1-phosphate -> PPi + GDP-mannose in the cytosol. Mannose-1-Phosphate Guanylyltransferase (EC 2.7.7.13), encoded by ful:C4N20_04100 or caph:CGC49_02360.
- GDP-mannose -> H2O + GDP-4-dehydro-D-rhamnose in the cytosol. GDP-D-mannose 4,6-dehydratase (EC 4.2.1.47), encoded by hty:BN2458_PEG0800 or caph:CGC49_03935.
- GDP-4-dehydro-D-rhamnose + NADPH + H+ <-> GDP-L-fucose + NADP in the cytosol. GDP-L-fucose synthase (EC 1.1.1.271), encoded by caph:CGC49_03925.
- D-Mannose1-phosphate <-> D-mannose-6-phosphate in the cytosol. D-Mannose 6-phosphate 1,6-phosphomutase (EC 5.4.2.8), encoded by caph:CGC49_01595.
- D-mannose-6-phosphate <-> 6-O-phosphonato-beta-D-fructofuranose in the cytosol. D-mannose-6-phosphate aldose-ketose-isomerase (EC 5.3.1.8), encoded by caph:CGC49_03670.

Genes: capq:CGC52_06660, caph:CGC49_03925, caph:CGC49_03445, capq:CGC52_01945, hty:BN2458_PEG0800, caph:CGC49_03935, ful:C4N20_04100, caph:CGC49_02360, caph:CGC49_00440, caph:CGC49_01595, caph:CGC49_03670, caph:CGC49_03630